Cardiolipin Biosynthesis CL(16:0/18:0/18:2(9Z,12Z)/20:2(11Z,14Z)) (SMP0693644)

Organism: Rattus norvegicus
Category: Metabolite Pathway / Metabolic
Propagated by homology from SMP0238088

Summary:
Cardiolipin (CL) is an important component of the inner mitochondrial membrane where it constitutes about 20% of the total lipid composition. It is essential for the optimal function of numerous enzymes that are involved in mitochondrial energy metabolism (Wikipedia). Cardiolipin biosynthesis occurs mainly in the mitochondria, but there also exists an alternative synthesis route for CDP-diacylglycerol that takes place in the endoplasmic reticulum. This second route may supplement this pathway. All membrane-localized enzymes are coloured dark green in the image. First, dihydroxyacetone phosphate (or glycerone phosphate) from glycolysis is used by the cytosolic enzyme glycerol-3-phosphate dehydrogenase [NAD(+)] to synthesize sn-glycerol 3-phosphate. Second, the mitochondrial outer membrane enzyme glycerol-3-phosphate acyltransferase esterifies an acyl-group to the sn-1 position of sn-glycerol 3-phosphate to form 1-acyl-sn-glycerol 3-phosphate (lysophosphatidic acid or LPA). Third, the enzyme 1-acyl-sn-glycerol-3-phosphate acyltransferase converts LPA into phosphatidic acid (PA or 1,2-diacyl-sn-glycerol 3-phosphate) by esterifying an acyl-group to the sn-2 position of the glycerol backbone. PA is then transferred to the inner mitochondrial membrane to continue cardiolipin synthesis. Fourth, magnesium-dependent phosphatidate cytidylyltransferase catalyzes the conversion of PA into CDP-diacylglycerol. Fifth, CDP-diacylglycerol--glycerol-3-phosphate 3-phosphatidyltransferase synthesizes phosphatidylglycerophosphate (PGP). Sixth, phosphatidylglycerophosphatase and protein-tyrosine phosphatase dephosphorylates PGP to form phosphatidylglycerol (PG). Last, cardiolipin synthase catalyzes the synthesis of cardiolipin by transferring a phosphatidyl group from a second CDP-diacylglycerol to PG. It requires a divalent metal cation cofactor.

References:
PMID 15057822, PMID 22673903, PMID 15489334, PMID 15632090